# Biosynthesis of amino acids - Brachyspira pilosicoli P43/6/78
KEGG pathway bpip01230
Organism: Brachyspira pilosicoli P43/6/78 (Prokaryotes > Bacteria > Spirochaetota > Brachyspira)
The steps and any description are KEGG's general ones. This genome's genes are matched to them by orthology.
Only part of this genome's gene assignments is listed here.
Class: Pathway map

This map presents a modular architecture of the biosynthesis pathways of twenty amino acids, which may be viewed as consisting of the core part and its extensions. The core part is the KEGG module for conversion of three-carbon compounds from glyceraldehyde-3P to pyruvate, together with the pathways around serine and glycine. This KEGG module is the most conserved one in the KEGG MODULE database and is found in almost all the completely sequenced genomes. The extensions are the pathways containing the reaction modules RM001, RM033, RM032, and RM002 for biosynthesis of branched-chain amino acids (left) and basic amino acids (bottom), and the pathways for biosynthesis of histidine and aromatic amino acids (top right). It is interesting to note that the so-called essential amino acids that cannot be synthesized in human and other organisms generally appear in these extensions. Furthermore, the bottom extension of basic amino acids appears to be most divergent containing multiple pathways for lysine biosynthesis and multiple gene sets for arginine biosynthesis.

## Glycolysis, core module involving three-carbon compounds (module M00002, complete in this genome)
(1) Glycerone phosphate <=> D-Glyceraldehyde 3-phosphate. D-Glyceraldehyde 3-phosphate <=> Glycerone phosphate (R01015, EC 5.3.1.1). Catalysed by triosephosphate isomerase (TIM): BPP43_11870.
(2) D-Glyceraldehyde 3-phosphate <=> 3-Phospho-D-glyceroyl phosphate. D-Glyceraldehyde 3-phosphate + Orthophosphate + NAD+ <=> 3-Phospho-D-glyceroyl phosphate + NADH + H+ (R01061, EC 1.2.1.12). Catalysed by glyceraldehyde 3-phosphate dehydrogenase (phosphorylating): BPP43_00995.
(3) 3-Phospho-D-glyceroyl phosphate <=> 3-Phospho-D-glycerate. ATP + 3-Phospho-D-glycerate <=> ADP + 3-Phospho-D-glyceroyl phosphate (R01512, EC 2.7.2.3). Catalysed by phosphoglycerate kinase: BPP43_00990.
(4) 3-Phospho-D-glycerate <=> 2-Phospho-D-glycerate. 2-Phospho-D-glycerate <=> 3-Phospho-D-glycerate (R01518, EC 5.4.2.11). Catalysed by 2,3-bisphosphoglycerate-dependent phosphoglycerate mutase: BPP43_10160.
(5) 2-Phospho-D-glycerate <=> Phosphoenolpyruvate. 2-Phospho-D-glycerate <=> Phosphoenolpyruvate + H2O (R00658, EC 4.2.1.11). Catalysed by enolase 1/2/3: BPP43_06850.
(6) Phosphoenolpyruvate => Pyruvate. ATP + Pyruvate <=> ADP + Phosphoenolpyruvate (R00200, EC 2.7.1.40). Catalysed by pyruvate kinase: BPP43_00335.

## Threonine biosynthesis, aspartate => homoserine => threonine (module M00018, complete in this genome)
(1) L-Aspartate => 4-Phospho-L-aspartate. ATP + L-Aspartate <=> ADP + 4-Phospho-L-aspartate (R00480, EC 2.7.2.4). Catalysed by aspartate kinase: BPP43_10370.
(2) 4-Phospho-L-aspartate => L-Aspartate 4-semialdehyde. L-Aspartate 4-semialdehyde + Orthophosphate + NADP+ <=> 4-Phospho-L-aspartate + NADPH + H+ (R02291, EC 1.2.1.11). Catalysed by aspartate-semialdehyde dehydrogenase: BPP43_09265.
(3) L-Aspartate 4-semialdehyde => L-Homoserine. L-Homoserine + NAD+ <=> L-Aspartate 4-semialdehyde + NADH + H+ (R01773, EC 1.1.1.3). Catalysed by homoserine dehydrogenase: BPP43_02795. Alternatively: L-Homoserine + NADP+ <=> L-Aspartate 4-semialdehyde + NADPH + H+ (R01775, EC 1.1.1.3). Catalysed by homoserine dehydrogenase: BPP43_02795.
(4) L-Homoserine => O-Phospho-L-homoserine. ATP + L-Homoserine <=> ADP + O-Phospho-L-homoserine (R01771, EC 2.7.1.39). Catalysed by homoserine kinase: BPP43_01790.
(5) O-Phospho-L-homoserine => L-Threonine. O-Phospho-L-homoserine + H2O <=> L-Threonine + Orthophosphate (R01466, EC 4.2.3.1). Catalysed by threonine synthase: BPP43_01785.

## Ornithine biosynthesis, glutamate => ornithine (module M00028, complete in this genome)
(1) L-Glutamate => N-Acetyl-L-glutamate. Acetyl-CoA + L-Glutamate <=> CoA + N-Acetyl-L-glutamate (R00259, EC 2.3.1.1). Catalysed by glutamate N-acetyltransferase / amino-acid N-acetyltransferase: BPP43_01555, BPP43_09655.
(2) N-Acetyl-L-glutamate => N-Acetyl-L-glutamate 5-phosphate. ATP + N-Acetyl-L-glutamate <=> ADP + N-Acetyl-L-glutamate 5-phosphate (R02649, EC 2.7.2.8). Catalysed by acetylglutamate kinase: BPP43_01550.
(3) N-Acetyl-L-glutamate 5-phosphate => N-Acetyl-L-glutamate 5-semialdehyde. N-Acetyl-L-glutamate 5-semialdehyde + Orthophosphate + NADP+ <=> N-Acetyl-L-glutamate 5-phosphate + NADPH + H+ (R03443, EC 1.2.1.38). Catalysed by N-acetyl-gamma-glutamyl-phosphate reductase: argC (BPP43_01560).
(4) N-Acetyl-L-glutamate 5-semialdehyde => N-Acetylornithine. N-Acetylornithine + 2-Oxoglutarate <=> N-Acetyl-L-glutamate 5-semialdehyde + L-Glutamate (R02283, EC 2.6.1.11). Catalysed by acetylornithine/N-succinyldiaminopimelate aminotransferase: BPP43_01545.
(5) N-Acetylornithine => L-Ornithine. N-Acetylornithine + L-Glutamate <=> L-Ornithine + N-Acetyl-L-glutamate (R02282, EC 2.3.1.35). Catalysed by glutamate N-acetyltransferase / amino-acid N-acetyltransferase: BPP43_01555, BPP43_09655.

## Pentose phosphate pathway, non-oxidative phase, fructose-6P => ribose-5P (module M00007, complete in this genome)
(1) D-Fructose 6-phosphate + D-Glyceraldehyde 3-phosphate <=> D-Erythrose 4-phosphate + D-Xylulose 5-phosphate (R01067, EC 2.2.1.1). Catalysed by transketolase: BPP43_09620, BPP43_09625.
(2) D-Erythrose 4-phosphate + D-Fructose 6-phosphate <=> Sedoheptulose 7-phosphate + D-Glyceraldehyde 3-phosphate. Sedoheptulose 7-phosphate + D-Glyceraldehyde 3-phosphate <=> D-Erythrose 4-phosphate + D-Fructose 6-phosphate (R08575, EC 2.2.1.2). Catalysed by transaldolase: BPP43_09580.
(3) Sedoheptulose 7-phosphate + D-Glyceraldehyde 3-phosphate <=> D-Ribose 5-phosphate + D-Xylulose 5-phosphate (R01641, EC 2.2.1.1). Catalysed by transketolase: BPP43_09620, BPP43_09625.
(4) D-Xylulose 5-phosphate <=> D-Ribulose 5-phosphate. D-Ribulose 5-phosphate <=> D-Xylulose 5-phosphate (R01529, EC 5.1.3.1). Catalysed by ribulose-phosphate 3-epimerase: BPP43_01475.
(5) D-Ribulose 5-phosphate <=> D-Ribose 5-phosphate. D-Ribose 5-phosphate <=> D-Ribulose 5-phosphate (R01056, EC 5.3.1.6). Catalysed by ribose 5-phosphate isomerase B: BPP43_02180.

## Citrate cycle, first carbon oxidation, oxaloacetate => 2-oxoglutarate (module M00010, complete in this genome)
(1) Oxaloacetate + Acetyl-CoA => Citrate. Citrate + CoA <=> Acetyl-CoA + H2O + Oxaloacetate (R00351, EC 2.3.3.1). Catalysed by citrate synthase: BPP43_01195.
(2) Citrate => Isocitrate. Citrate <=> cis-Aconitate + H2O (R01325, EC 4.2.1.3). Catalysed by aconitate hydratase: BPP43_01185. Then: Isocitrate <=> cis-Aconitate + H2O (R01900, EC 4.2.1.3). Catalysed by aconitate hydratase: BPP43_01185. Alternatively: Citrate <=> Isocitrate (R01324, EC 4.2.1.3). Catalysed by aconitate hydratase: BPP43_01185.
(3) Isocitrate => 2-Oxoglutarate. Isocitrate + NADP+ <=> Oxalosuccinate + NADPH + H+ (R01899, EC 1.1.1.42). Catalysed by isocitrate dehydrogenase: BPP43_01190. Then: Oxalosuccinate <=> 2-Oxoglutarate + CO2 (R00268, EC 1.1.1.42). Catalysed by isocitrate dehydrogenase: BPP43_01190. Alternatively: Isocitrate + NADP+ <=> 2-Oxoglutarate + CO2 + NADPH + H+ (R00267, EC 1.1.1.42). Catalysed by isocitrate dehydrogenase: BPP43_01190.

## Proline biosynthesis, glutamate => proline (module M00015, complete in this genome)
(1) L-Glutamate => L-Glutamyl 5-phosphate. ATP + L-Glutamate <=> ADP + L-Glutamyl 5-phosphate (R00239, EC 2.7.2.11). Catalysed by glutamate 5-kinase: BPP43_05685.
(2) L-Glutamyl 5-phosphate => L-Glutamate 5-semialdehyde. L-Glutamate 5-semialdehyde + Orthophosphate + NADP+ <=> L-Glutamyl 5-phosphate + NADPH + H+ (R03313, EC 1.2.1.41). Catalysed by glutamate-5-semialdehyde dehydrogenase: BPP43_02685.
(3) L-Glutamate 5-semialdehyde => (S)-1-Pyrroline-5-carboxylate. L-Glutamate 5-semialdehyde <=> (S)-1-Pyrroline-5-carboxylate + H2O (R03314). Non-enzymatic.
(4) (S)-1-Pyrroline-5-carboxylate => L-Proline. L-Proline + NADP+ <=> (S)-1-Pyrroline-5-carboxylate + NADPH + H+ (R01251, EC 1.5.1.2). Catalysed by pyrroline-5-carboxylate reductase: BPP43_02630.

## Cysteine biosynthesis, serine => cysteine (module M00021, complete in this genome)
(1) L-Serine => O-Acetyl-L-serine. L-Serine + Acetyl-CoA <=> O-Acetyl-L-serine + CoA (R00586, EC 2.3.1.30). Catalysed by serine O-acetyltransferase: BPP43_01845.
(2) O-Acetyl-L-serine + Hydrogen sulfide => L-Cysteine. O-Acetyl-L-serine + Hydrogen sulfide <=> L-Cysteine + Acetate (R00897, EC 2.5.1.47). Catalysed by cysteine synthase: BPP43_01840.

## Valine/isoleucine biosynthesis, pyruvate => valine / 2-oxobutanoate => isoleucine (module M00019, partly present)
(1) Pyruvate => (S)-2-Acetolactate. (S)-2-Acetolactate + CO2 <=> 2 Pyruvate (R00226, EC 2.2.1.6). Catalysed by acetolactate synthase I/II/III large subunit: BPP43_02125, BPP43_08440; acetolactate synthase I/III small subunit: BPP43_02130.
(2) (S)-2-Acetolactate <=> 3-Hydroxy-3-methyl-2-oxobutanoic acid (R05071, EC 1.1.1.86). Catalysed by ketol-acid reductoisomerase: BPP43_02135.
(3) 3-Hydroxy-3-methyl-2-oxobutanoic acid => (R)-2,3-Dihydroxy-3-methylbutanoate. (R)-2,3-Dihydroxy-3-methylbutanoate + NADP+ <=> 3-Hydroxy-3-methyl-2-oxobutanoic acid + NADPH + H+ (R04440, EC 1.1.1.86). Catalysed by ketol-acid reductoisomerase: BPP43_02135.
* Alternative to steps 2-3: (S)-2-Acetolactate => (R)-2,3-Dihydroxy-3-methylbutanoate. (R)-2,3-Dihydroxy-3-methylbutanoate + NADP+ <=> (S)-2-Acetolactate + NADPH + H+ (R04439, EC 1.1.1.86). Catalysed by ketol-acid reductoisomerase: BPP43_02135.
(4) (R)-2,3-Dihydroxy-3-methylbutanoate => 3-Methyl-2-oxobutanoic acid. (R)-2,3-Dihydroxy-3-methylbutanoate <=> 3-Methyl-2-oxobutanoic acid + H2O (R04441, EC 4.2.1.9). Catalysed by dihydroxy-acid dehydratase: BPP43_00485.
(5) 3-Methyl-2-oxobutanoic acid <=> L-Valine. Reaction R01214.
(6) New starting compound: 2-Oxobutanoate => (S)-2-Aceto-2-hydroxybutanoate. Pyruvate + 2-Oxobutanoate <=> (S)-2-Aceto-2-hydroxybutanoate + CO2 (R08648, EC 2.2.1.6). Catalysed by acetolactate synthase I/II/III large subunit: BPP43_02125, BPP43_08440; acetolactate synthase I/III small subunit: BPP43_02130.
(7) (S)-2-Aceto-2-hydroxybutanoate <=> (R)-3-Hydroxy-3-methyl-2-oxopentanoate (R05069, EC 1.1.1.86). Catalysed by ketol-acid reductoisomerase: BPP43_02135.
(8) (R)-3-Hydroxy-3-methyl-2-oxopentanoate => (R)-2,3-Dihydroxy-3-methylpentanoate. (R)-2,3-Dihydroxy-3-methylpentanoate + NADP+ <=> (R)-3-Hydroxy-3-methyl-2-oxopentanoate + NADPH + H+ (R05068, EC 1.1.1.86). Catalysed by ketol-acid reductoisomerase: BPP43_02135.
(9) (R)-2,3-Dihydroxy-3-methylpentanoate => (S)-3-Methyl-2-oxopentanoic acid. (R)-2,3-Dihydroxy-3-methylpentanoate <=> (S)-3-Methyl-2-oxopentanoic acid + H2O (R05070, EC 4.2.1.9). Catalysed by dihydroxy-acid dehydratase: BPP43_00485.
(10) (S)-3-Methyl-2-oxopentanoic acid <=> L-Isoleucine. Reaction R02199.

## Lysine biosynthesis, acetyl-DAP pathway, aspartate => lysine (module M00525, partly present)
(1) L-Aspartate => 4-Phospho-L-aspartate. Reaction R00480 (BPP43_10370), as in step 1 of module M00018.
(2) 4-Phospho-L-aspartate => L-Aspartate 4-semialdehyde. Reaction R02291 (BPP43_09265), as in step 2 of module M00018.
(3) L-Aspartate 4-semialdehyde => (2S,4S)-4-Hydroxy-2,3,4,5-tetrahydrodipicolinate. L-Aspartate 4-semialdehyde + Pyruvate <=> (2S,4S)-4-Hydroxy-2,3,4,5-tetrahydrodipicolinate + H2O (R10147, EC 4.3.3.7). Catalysed by 4-hydroxy-tetrahydrodipicolinate synthase: BPP43_02815.
(4) (2S,4S)-4-Hydroxy-2,3,4,5-tetrahydrodipicolinate => 2,3,4,5-Tetrahydrodipicolinate. 2,3,4,5-Tetrahydrodipicolinate + NAD+ + H2O <=> (2S,4S)-4-Hydroxy-2,3,4,5-tetrahydrodipicolinate + NADH + H+ (R04198, EC 1.17.1.8). Catalysed by 4-hydroxy-tetrahydrodipicolinate reductase: BPP43_02820. Alternatively: 2,3,4,5-Tetrahydrodipicolinate + NADP+ + H2O <=> (2S,4S)-4-Hydroxy-2,3,4,5-tetrahydrodipicolinate + NADPH + H+ (R04199, EC 1.17.1.8). Catalysed by 4-hydroxy-tetrahydrodipicolinate reductase: BPP43_02820.
(5) 2,3,4,5-Tetrahydrodipicolinate => N-Acetyl-L-2-amino-6-oxopimelate. 2,3,4,5-Tetrahydrodipicolinate + Acetyl-CoA + H2O <=> N-Acetyl-L-2-amino-6-oxopimelate + CoA (R04364, EC 2.3.1.89). Catalysed by tetrahydrodipicolinate N-acetyltransferase: BPP43_10765.
(6) N-Acetyl-L-2-amino-6-oxopimelate => N6-Acetyl-LL-2,6-diaminoheptanedioate. Reaction R04467.
(7) N6-Acetyl-LL-2,6-diaminoheptanedioate => LL-2,6-Diaminoheptanedioate. Reaction R02733.
(8) LL-2,6-Diaminoheptanedioate <=> meso-2,6-Diaminoheptanedioate (R02735, EC 5.1.1.7). Catalysed by diaminopimelate epimerase: BPP43_01975.
(9) meso-2,6-Diaminoheptanedioate => L-Lysine. meso-2,6-Diaminoheptanedioate <=> L-Lysine + CO2 (R00451, EC 4.1.1.20). Catalysed by diaminopimelate decarboxylase: BPP43_02355.

## Methionine biosynthesis, aspartate => homoserine => methionine (module M00017, partly present)
(1) L-Aspartate => 4-Phospho-L-aspartate. Reaction R00480 (BPP43_10370), as in step 1 of module M00018.
(2) 4-Phospho-L-aspartate => L-Aspartate 4-semialdehyde. Reaction R02291 (BPP43_09265), as in step 2 of module M00018.
(3) L-Aspartate 4-semialdehyde => L-Homoserine. Reaction R01773 (BPP43_02795), as in step 3 of module M00018. Alternatively: Reaction R01775 (BPP43_02795), as in step 3 of module M00018.
(4) L-Homoserine => O-Succinyl-L-homoserine. Succinyl-CoA + L-Homoserine <=> CoA + O-Succinyl-L-homoserine (R01777, EC 2.3.1.46). Catalysed by homoserine O-acetyltransferase/O-succinyltransferase: BPP43_06505.
(5) O-Succinyl-L-homoserine => L-Cystathionine. Reaction R03260.
(6) From the product of step 3: L-Homoserine => O-Phospho-L-homoserine. Reaction R01771 (BPP43_01790), as in step 4 of module M00018.
(7) O-Phospho-L-homoserine => L-Cystathionine. Reaction R13363.
(8) L-Cystathionine => L-Homocysteine. L-Cystathionine + H2O <=> L-Homocysteine + Ammonia + Pyruvate (R01286, EC 4.4.1.13). Catalysed by cysteine-S-conjugate beta-lyase: BPP43_00825.
(9) L-Homocysteine => L-Methionine. 5-Methyltetrahydrofolate + L-Homocysteine <=> Tetrahydrofolate + L-Methionine (R00946, EC 2.1.1.13). Catalysed by 5-methyltetrahydrofolate--homocysteine methyltransferase: BPP43_01130, BPP43_01135.

## Shikimate pathway, phosphoenolpyruvate + erythrose-4P => chorismate (module M00022, partly present)
(1) Phosphoenolpyruvate + D-Erythrose 4-phosphate => 2-Dehydro-3-deoxy-D-arabino-heptonate 7-phosphate. Phosphoenolpyruvate + D-Erythrose 4-phosphate + H2O <=> 2-Dehydro-3-deoxy-D-arabino-heptonate 7-phosphate + Orthophosphate (R01826, EC 2.5.1.54). Catalysed by 3-deoxy-7-phosphoheptulonate synthase: BPP43_07440, BPP43_10990.
(2) 2-Dehydro-3-deoxy-D-arabino-heptonate 7-phosphate => 3-Dehydroquinate. 2-Dehydro-3-deoxy-D-arabino-heptonate 7-phosphate <=> 3-Dehydroquinate + Orthophosphate (R03083, EC 4.2.3.4). Catalysed by 3-dehydroquinate synthase: BPP43_07160.
(3) 3-Dehydroquinate => 3-Dehydroshikimate. 3-Dehydroquinate <=> 3-Dehydroshikimate + H2O (R03084, EC 4.2.1.10). Catalysed by 3-dehydroquinate dehydratase I: BPP43_08210.
(4) 3-Dehydroshikimate => Shikimate. Reaction R02413.
(5) Shikimate => Shikimate 3-phosphate. ATP + Shikimate <=> ADP + Shikimate 3-phosphate (R02412, EC 2.7.1.71). Catalysed by shikimate kinase: BPP43_09700.
(6) Shikimate 3-phosphate => 5-O-(1-Carboxyvinyl)-3-phosphoshikimate. Phosphoenolpyruvate + Shikimate 3-phosphate <=> Orthophosphate + 5-O-(1-Carboxyvinyl)-3-phosphoshikimate (R03460, EC 2.5.1.19). Catalysed by 3-phosphoshikimate 1-carboxyvinyltransferase: BPP43_03755.
(7) 5-O-(1-Carboxyvinyl)-3-phosphoshikimate => Chorismate. 5-O-(1-Carboxyvinyl)-3-phosphoshikimate <=> Chorismate + Orthophosphate (R01714, EC 4.2.3.5). Catalysed by chorismate synthase: BPP43_06285.

## Tyrosine biosynthesis, chorismate => HPP => tyrosine (module M00025, partly present)
(1) Chorismate <=> Prephenate (R01715, EC 5.4.99.5). Catalysed by chorismate mutase / prephenate dehydratase: BPP43_09695.
(2) Prephenate => 3-(4-Hydroxyphenyl)pyruvate. Prephenate + NAD+ <=> 3-(4-Hydroxyphenyl)pyruvate + CO2 + NADH + H+ (R01728, EC 1.3.1.12). Catalysed by prephenate dehydrogenase: BPP43_05245.
(3) 3-(4-Hydroxyphenyl)pyruvate => L-Tyrosine. L-Tyrosine + 2-Oxoglutarate <=> 3-(4-Hydroxyphenyl)pyruvate + L-Glutamate (R00734, EC 2.6.1.1, 2.6.1.9). Catalysed by aspartate aminotransferase: BPP43_01730; histidinol-phosphate aminotransferase: BPP43_00120.

## Isoleucine biosynthesis, pyruvate => 2-oxobutanoate (module M00535, partly present)
(1) Pyruvate => (R)-2-Methylmalate. Reaction R07399.
(2) (R)-2-Methylmalate => 2-Methylmaleate. (R)-2-Methylmalate <=> 2-Methylmaleate + H2O (R03896, EC 4.2.1.35). Catalysed by 3-isopropylmalate/(R)-2-methylmalate dehydratase large subunit: BPP43_02145; 3-isopropylmalate/(R)-2-methylmalate dehydratase small subunit: BPP43_02150.
(3) 2-Methylmaleate => D-erythro-3-Methylmalate. 2-Methylmaleate + H2O <=> D-erythro-3-Methylmalate (R03898, EC 4.2.1.35). Catalysed by 3-isopropylmalate/(R)-2-methylmalate dehydratase large subunit: BPP43_02145; 3-isopropylmalate/(R)-2-methylmalate dehydratase small subunit: BPP43_02150.
(4) D-erythro-3-Methylmalate => 2-Oxobutanoate. 2-Oxobutanoate + CO2 + NADH + H+ <=> D-erythro-3-Methylmalate + NAD+ (R00994, EC 1.1.1.85). Catalysed by 3-isopropylmalate dehydrogenase: BPP43_02155.

## Serine biosynthesis, glycerate-3P => serine (module M00020, partly present)
(1) 3-Phospho-D-glycerate <=> 3-Phosphonooxypyruvate. 3-Phospho-D-glycerate + NAD+ <=> 3-Phosphonooxypyruvate + NADH + H+ (R01513, EC 1.1.1.95). Catalysed by D-3-phosphoglycerate dehydrogenase / 2-oxoglutarate reductase: BPP43_01205.
(2) 3-Phosphonooxypyruvate <=> O-Phospho-L-serine. Reaction R04173.
(3) O-Phospho-L-serine => L-Serine. O-Phospho-L-serine + H2O <=> L-Serine + Orthophosphate (R00582, EC 3.1.3.3). Catalysed by phosphoserine phosphatase: BPP43_01200.

## Formaldehyde assimilation, ribulose monophosphate pathway (module M00345, partly present)
(1) D-Ribulose 5-phosphate + Formaldehyde <=> D-arabino-Hex-3-ulose 6-phosphate. Reaction R05338.
(2) D-arabino-Hex-3-ulose 6-phosphate <=> D-Fructose 6-phosphate. Reaction R05339.
(3) D-Fructose 6-phosphate <=> D-Fructose 1,6-bisphosphate. ATP + D-Fructose 6-phosphate <=> ADP + D-Fructose 1,6-bisphosphate (R00756, EC 2.7.1.11). Catalysed by 6-phosphofructokinase 1: BPP43_10595.
(4) D-Fructose 1,6-bisphosphate <=> D-Glyceraldehyde 3-phosphate. D-Fructose 1,6-bisphosphate <=> Glycerone phosphate + D-Glyceraldehyde 3-phosphate (R01068, EC 4.1.2.13). Catalysed by fructose-bisphosphate aldolase, class II: BPP43_07185.

## Further reactions
* N-Succinyl-2-L-amino-6-oxoheptanedioate => N-Succinyl-LL-2,6-diaminoheptanedioate. N-Succinyl-LL-2,6-diaminoheptanedioate + 2-Oxoglutarate <=> N-Succinyl-2-L-amino-6-oxoheptanedioate + L-Glutamate (R04475, EC 2.6.1.17). Catalysed by acetylornithine/N-succinyldiaminopimelate aminotransferase: BPP43_01545.
* N-Acetylornithine + Carbamoyl phosphate => N-Acetyl-L-citrulline. Carbamoyl phosphate + N-Acetylornithine <=> Orthophosphate + N-Acetyl-L-citrulline (R07245, EC 2.1.3.9). Catalysed by N-acetylornithine carbamoyltransferase: BPP43_11545.
* L-Methionine => S-Adenosyl-L-methionine. Orthophosphate + Diphosphate + S-Adenosyl-L-methionine <=> ATP + L-Methionine + H2O (R00177, EC 2.5.1.6). Catalysed by S-adenosylmethionine synthetase: BPP43_04625.
* S-Adenosyl-L-homocysteine => S-Ribosyl-L-homocysteine. S-Adenosyl-L-homocysteine + H2O <=> S-Ribosyl-L-homocysteine + Adenine (R00194, EC 3.2.2.9). Catalysed by adenosylhomocysteine nucleosidase: BPP43_04175, BPP43_04185, BPP43_04635.
* Indoleglycerol phosphate => L-Tryptophan. L-Serine + Indoleglycerol phosphate <=> L-Tryptophan + D-Glyceraldehyde 3-phosphate + H2O (R02722, EC 4.2.1.20). Catalysed by tryptophan synthase beta chain: BPP43_03190.
* L-Arginine => L-Ornithine + Urea. L-Arginine + H2O <=> L-Ornithine + Urea (R00551, EC 3.5.3.1). Catalysed by arginase: BPP43_11105.
* Prephenate => Phenylpyruvate. Prephenate <=> Phenylpyruvate + H2O + CO2 (R01373, EC 4.2.1.51). Catalysed by chorismate mutase / prephenate dehydratase: BPP43_09695.
* Phenylpyruvate => L-Phenylalanine. L-Phenylalanine + 2-Oxoglutarate <=> Phenylpyruvate + L-Glutamate (R00694, EC 2.6.1.1, 2.6.1.9). Catalysed by aspartate aminotransferase: BPP43_01730; histidinol-phosphate aminotransferase: BPP43_00120.
* L-Arogenate => L-Phenylalanine. L-Arogenate <=> L-Phenylalanine + H2O + CO2 (R00691, EC 4.2.1.51). Catalysed by chorismate mutase / prephenate dehydratase: BPP43_09695.
* D-Ribose 5-phosphate => 5-Phospho-alpha-D-ribose 1-diphosphate. ATP + D-Ribose 5-phosphate <=> AMP + 5-Phospho-alpha-D-ribose 1-diphosphate (R01049, EC 2.7.6.1). Catalysed by ribose-phosphate pyrophosphokinase: BPP43_05580.
* N-(5'-Phospho-D-1'-ribulosylformimino)-5-amino-1-(5''-phospho-D-ribosyl)-4-imidazolecarboxamide => D-erythro-1-(Imidazol-4-yl)glycerol 3-phosphate. N-(5'-Phospho-D-1'-ribulosylformimino)-5-amino-1-(5''-phospho-D-ribosyl)-4-imidazolecarboxamide + L-Glutamine <=> D-erythro-1-(Imidazol-4-yl)glycerol 3-phosphate + 1-(5'-Phosphoribosyl)-5-amino-4-imidazolecarboxamide + L-Glutamate (R04558, EC 4.3.2.10). Catalysed by imidazole glycerol-phosphate synthase subunit HisF: BPP43_05815.
* 3-(Imidazol-4-yl)-2-oxopropyl phosphate => L-Histidinol phosphate. L-Histidinol phosphate + 2-Oxoglutarate <=> 3-(Imidazol-4-yl)-2-oxopropyl phosphate + L-Glutamate (R03243, EC 2.6.1.9). Catalysed by histidinol-phosphate aminotransferase: BPP43_00120.
* L-Histidinol phosphate => L-Histidinol. L-Histidinol phosphate + H2O <=> L-Histidinol + Orthophosphate (R03013, EC 3.1.3.15). Catalysed by histidinol-phosphatase (PHP family): BPP43_10630, BPP43_11395.
* Pyruvate => Oxaloacetate. ATP + Pyruvate + HCO3- <=> ADP + Orthophosphate + Oxaloacetate (R00344, EC 6.4.1.1). Catalysed by pyruvate carboxylase subunit B: BPP43_02865.
* 3-Methyl-2-oxobutanoic acid => alpha-Isopropylmalate. alpha-Isopropylmalate + CoA <=> Acetyl-CoA + 3-Methyl-2-oxobutanoic acid + H2O (R01213, EC 2.3.3.13). Catalysed by 2-isopropylmalate synthase: BPP43_02140.
* alpha-Isopropylmalate => (2R,3S)-3-Isopropylmalate. (2R,3S)-3-Isopropylmalate <=> alpha-Isopropylmalate (R10170, EC 4.2.1.33). Catalysed by 3-isopropylmalate/(R)-2-methylmalate dehydratase large subunit: BPP43_02145; 3-isopropylmalate/(R)-2-methylmalate dehydratase small subunit: BPP43_02150.
* (2R,3S)-3-Isopropylmalate => 4-Methyl-2-oxopentanoate. (2R,3S)-3-Isopropylmalate + NAD+ <=> 4-Methyl-2-oxopentanoate + CO2 + NADH + H+ (R10052, EC 1.1.1.85). Catalysed by 3-isopropylmalate dehydrogenase: BPP43_02155.
* L-Aspartate <=> Oxaloacetate. L-Aspartate + 2-Oxoglutarate <=> Oxaloacetate + L-Glutamate (R00355, EC 2.6.1.1). Catalysed by aspartate aminotransferase: BPP43_01730.
* L-Glutamate => L-Glutamine. ATP + L-Glutamate + Ammonia <=> ADP + Orthophosphate + L-Glutamine (R00253, EC 6.3.1.2). Catalysed by glutamine synthetase: BPP43_02655.
* L-Glutamine => L-Glutamate. 2 L-Glutamate + NADP+ <=> L-Glutamine + 2-Oxoglutarate + NADPH + H+ (R00114, EC 1.4.1.13). Catalysed by glutamate synthase (NADPH) small chain: BPP43_00800.
* L-Threonine <=> Glycine. L-Threonine <=> Glycine + Acetaldehyde (R00751, EC 4.1.2.48). Catalysed by threonine aldolase: BPP43_07435.
* Glycine <=> L-Serine. 5,10-Methylenetetrahydrofolate + Glycine + H2O <=> Tetrahydrofolate + L-Serine (R00945, EC 2.1.2.1). Catalysed by glycine hydroxymethyltransferase: BPP43_07655.
* L-Serine => Pyruvate. L-Serine <=> Pyruvate + Ammonia (R00220, EC 4.3.1.17). Catalysed by L-serine dehydratase: BPP43_00755, BPP43_00760.
* (S)-1-Pyrroline-5-carboxylate => L-Proline. L-Proline + NAD+ <=> (S)-1-Pyrroline-5-carboxylate + NADH + H+ (R01248, EC 1.5.1.2). Catalysed by pyrroline-5-carboxylate reductase: BPP43_02630.
* O-Phospho-L-serine => L-Cysteine. O-Phospho-L-serine + Hydrogen sulfide <=> L-Cysteine + Orthophosphate (R07274, EC 2.5.1.47). Catalysed by cysteine synthase: BPP43_01840.

## Modules complete in this genome
* Cysteine biosynthesis, serine => cysteine (M00021)
* Ornithine biosynthesis, glutamate => ornithine (M00028)
* Citrate cycle, first carbon oxidation, oxaloacetate => 2-oxoglutarate (M00010)
* Glycolysis, core module involving three-carbon compounds (M00002)
* PRPP biosynthesis, ribose-5P => PRPP (M00005)
* Pentose phosphate pathway, non-oxidative phase, fructose-6P => ribose-5P (M00007)
* Proline biosynthesis, glutamate => proline (M00015)
* Threonine biosynthesis, aspartate => homoserine => threonine (M00018)
* Leucine biosynthesis, 2-oxoisovalerate => 2-oxoisocaproate (M00432)
